Reactions with no subsystem in an organism or community that the file does not name (part 2 of 3)
Subsystem of S21_minglc_871_04-11-2021 (andreas-wagner-uzh/community-assembly-2022), a genome-scale metabolic model of an organism or community that the file does not name. It holds 741 reactions.

- S-Adenosyl-L-methionine + 8aonn <=> dann + amob in the cytosol. ijo1366_ECOLI_281_AMAOTr, no gene assigned.
- ATP + CO2 + dann => ADP + Phosphate + 3 H+ + dtbt in the cytosol. ijo1366_ECOLI_453_DBTS, no gene assigned.
- S-Adenosyl-L-methionine + S + dtbt => L-Methionine + H+ + btn + dad-5 in the cytosol. ECOLI_395_BTS4, no gene assigned.
- H2O2 + L-Methionine => H2O + L-methionine-R-sulfoxide; C15998 in the cytosol. Methionine oxidation 2 (spontaneous), no gene assigned.
- H2O + dad-5 => 5'-deoxyribose + Adenine in the cytosol. ijo1366_ECOLI_663_5DOAN, no gene assigned.
- Phosphate + dad-2 <=> Adenine + deoxyribose-1-phosphate in the cytosol. ijo1366_ECOLI_662_PUNP2, no gene assigned.
- PRPP + Adenine => PPi + AMP in the cytosol. ijo1366_ECOLI_340_ADPT, no gene assigned.
- deoxyribose-1-phosphate <=> deoxyribose-5-phosphate in the cytosol. ijo1366_ECOLI_145_PPM2, no gene assigned.
- 2-Demethylmenaquinol 8 + S-Adenosyl-L-methionine => S-Adenosyl-homocysteine + H+ + Menaquinol in the cytosol. ijo1366_ECOLI_141_AMMQLT8, no gene assigned.
- S-Adenosyl-L-methionine + L-Tryptophan <=> S-Adenosyl-homocysteine + Nmtrp in the cytosol. S-Adenosyl-L-methionine:L-tryptophan 2-C-methyltransferase, no gene assigned.
- S-Adenosyl-L-methionine + H+ + dms <=> S-Adenosyl-homocysteine + Trimethylsulfonium in the cytosol. S-Adenosyl-L-methionine:dimethyl-sulfide S-methyltransferase, no gene assigned.
- H2O + O2 + Nmtrp => H2O2 + Formaldehyde + L-Tryptophan in the cytosol. ijo1366_ECOLI_1111_MTRPOX, no gene assigned.
- 2 S-Adenosyl-L-methionine + cpppg3 => 2 CO2 + 2 L-Methionine + pppg9 + 2 dad-5 in the cytosol. ijo1366_ECOLI_6_CPPPGO2, no gene assigned.
- 1.5 O2 + pppg9 => 3 H2O + ppp9 in the cytosol. ijo1366_ECOLI_2_PPPGO, no gene assigned.
- Fe2+ + ppp9 => Heme + 2 H+ in the cytosol. ijo1366_ECOLI_754_FCLT, no gene assigned.
- 3 fum + pppg9 => 3 Succinate + ppp9 in the cytosol. ijo1366_ECOLI_38_PPPGO3, no gene assigned.
- S-Adenosyl-L-methionine + Malonyl-CoA => S-Adenosyl-homocysteine + Malonyl-CoA methyl ester in the cytosol. Malonyl-CoA methyltransferase, no gene assigned.
- H+ + Malonyl-acyl-carrierprotein- + Malonyl-CoA methyl ester => CoA + CO2 + 3-Oxo-glutaryl-[acyl-carrier protein] methyl ester in the cytosol. 3-Oxo-glutaryl-[ACP] methyl ester synthase, no gene assigned.
- NADPH + H+ + 3-Oxo-glutaryl-[acyl-carrier protein] methyl ester => NADP + 3-Hydroxyglutaryl-[acyl-carrier protein] methyl ester in the cytosol. 3-Oxo-glutaryl-[ACP] methyl ester reductase, no gene assigned.
- 3-Hydroxyglutaryl-[acyl-carrier protein] methyl ester => H2O + Enoylglutaryl-[acyl-carrier protein] methyl ester in the cytosol. 3-Oxo-glutaryl-[ACP] methyl ester dehydratase, no gene assigned.
- NADPH + H+ + Enoylglutaryl-[acyl-carrier protein] methyl ester => NADP + Glutaryl-[acyl-carrier protein] methyl ester in the cytosol. Enoylglutaryl-[ACP] methyl ester reductase, no gene assigned.
- H+ + Malonyl-acyl-carrierprotein- + Glutaryl-[acyl-carrier protein] methyl ester => CO2 + ACP + 3-Oxo-pimeloyl-[acyl-carrier protein] methyl ester in the cytosol. 3-Oxo-pimeloyl-[ACP] methyl ester synthase, no gene assigned.
- ATP + ACP + ocdca => PPi + AMP + Octadecanoyl-ACP (n-C18:0ACP) in the cytosol. ijo1366_ECOLI_331_AACPS6, no gene assigned.
- ATP + ACP + octa => PPi + AMP + ocACP in the cytosol. ijo1366_ECOLI_333_AACPS9, no gene assigned.
- H+ + Malonyl-acyl-carrierprotein- + ocACP => CO2 + ACP + 3-oxodecanoyl-acp in the cytosol. ijo1366_ECOLI_882_3OAS100, no gene assigned.
- uacgam + 3hmrsACP <=> ACP + u3aga in the cytosol. ijo1366_ECOLI_206_UAGAAT, no gene assigned.
- ATP + ACP + Decanoate => PPi + AMP + Decanoyl-ACP in the cytosol. ijo1366_ECOLI_327_AACPS8, no gene assigned.
- H+ + Malonyl-acyl-carrierprotein- + Decanoyl-ACP => CO2 + ACP + 3oddecACP in the cytosol. ijo1366_ECOLI_667_3OAS120, no gene assigned.
- Malonyl-CoA + ACP <=> CoA + Malonyl-acyl-carrierprotein- in the cytosol. ijo1366_ECOLI_336_MCOATA, no gene assigned.
- H+ + Malonyl-acyl-carrierprotein- + ddcaACP => CO2 + ACP + 3omrsACP in the cytosol. ijo1366_ECOLI_677_3OAS140, no gene assigned.
- ATP + ACP + ttdca => PPi + AMP + myrsACP in the cytosol. ijo1366_ECOLI_334_AACPS1, no gene assigned.
- H2O + myrsACP => H+ + ACP + ttdca in the cytosol. ijo1366_ECOLI_965_FA140ACPHi, no gene assigned.
- myrsACP + KDO(2)-lipid IV(A) with palmitoleoyl => ACP + Cold adapted KDO(2)-lipid (A) in the cytosol. ijo1366_ECOLI_1063_EDTXS4, no gene assigned.
- H+ + Malonyl-acyl-carrierprotein- + myrsACP => CO2 + ACP + 3opalmACP in the cytosol. ijo1366_ECOLI_881_3OAS160, no gene assigned.
- NADPH + H+ + 3opalmACP <=> NADP + 3hpalmACP in the cytosol. ijo1366_ECOLI_238_3OAR160, no gene assigned.
- 3hpalmACP => H2O + tpalm2eACP in the cytosol. ijo1366_ECOLI_213_3HAD160, no gene assigned.
- NADPH + H+ + tpalm2eACP => NADP + palmACP in the cytosol. ijo1366_ECOLI_918_EAR160y, no gene assigned.
- H2O + palmACP => H+ + ACP + hdca in the cytosol. ijo1366_ECOLI_992_FA160ACPHi, no gene assigned.
- Glycerol-3-phosphate + palmACP => 1-hexadecanoyl-sn-glycerol 3-phosphate + ACP in the cytosol. ijo1366_ECOLI_842_G3PAT160, no gene assigned.
- 1-hexadecanoyl-sn-glycerol 3-phosphate + palmACP => ACP + 1,2-dihexadecanoyl-sn-glycerol 3-phosphate in the cytosol. ijo1366_ECOLI_57_AGPAT160, no gene assigned.
- CTP + H+ + 1,2-dihexadecanoyl-sn-glycerol 3-phosphate => PPi + CDP-1,2-dihexadecanoylglycerol in the cytosol. ijo1366_ECOLI_644_DASYN160, no gene assigned.
- L-Serine + CDP-1,2-dihexadecanoylglycerol => CMP + H+ + Phosphatidylserine (dihexadecanoyl, n-C16:0) in the cytosol. ijo1366_ECOLI_601_PSSA160, no gene assigned.
- H+ + Phosphatidylserine (dihexadecanoyl, n-C16:0) => CO2 + Phosphatidylethanolamine (dihexadecanoyl, n-C16:0) in the cytosol. ijo1366_ECOLI_928_PSD160, no gene assigned.
- NADPH + H+ + 3omrsACP <=> NADP + 3hmrsACP in the cytosol. ijo1366_ECOLI_233_3OAR140, no gene assigned.
- 3hmrsACP => H2O + tmrs2eACP in the cytosol. ijo1366_ECOLI_204_3HAD140, no gene assigned.
- NADPH + H+ + tmrs2eACP => NADP + myrsACP in the cytosol. ijo1366_ECOLI_915_EAR140y, no gene assigned.
- 3hmrsACP + u3hga => H+ + ACP + u23ga in the cytosol. ijo1366_ECOLI_205_U23GAAT, no gene assigned.
- H2O + u23ga => 2 H+ + ump + lipidX in the cytosol. ijo1366_ECOLI_1029_USHD, no gene assigned.
- ATP + ump <=> ADP + udp in the cytosol. ijo1366_ECOLI_571_UMPK, no gene assigned.
- H2O + ump => Phosphate + uri in the cytosol. ijo1366_ECOLI_1034_NTD2, no gene assigned.
- u23ga + lipidX => udp + H+ + lipidAds in the cytosol. ijo1366_ECOLI_1074_LPADSS, no gene assigned.
- ATP + lipidAds => ADP + H+ + 2,3,2'3'-Tetrakis(beta-hydroxymyristoyl)-D-glucosaminyl-1,6-beta-D-glucosamine 1,4'-bisphosphate in the cytosol. ijo1366_ECOLI_537_TDSK, no gene assigned.
- ckdo + 2,3,2'3'-Tetrakis(beta-hydroxymyristoyl)-D-glucosaminyl-1,6-beta-D-glucosamine 1,4'-bisphosphate => CMP + H+ + kdolipid4 in the cytosol. ijo1366_ECOLI_627_MOAT, no gene assigned.
- kdolipid4 + ckdo => CMP + H+ + kdo2lipid4 in the cytosol. ijo1366_ECOLI_626_MOAT2, no gene assigned.
- ddcaACP + kdo2lipid4 => ACP + kdo2lipid4L in the cytosol. ijo1366_ECOLI_679_EDTXS1, no gene assigned.
- H+ + Malonyl-acyl-carrierprotein- + Cis-dec-3-enoyl-[acyl-carrier protein] (n-C10:1) => 3-oxo-cis-dodec-5-enoyl-[acyl-carrier protein] + CO2 + ACP in the cytosol. ijo1366_ECOLI_590_3OAS121, no gene assigned.
- 3-oxo-cis-dodec-5-enoyl-[acyl-carrier protein] + NADPH + H+ => (R)-3-hydroxy-cis-dodec-5-enoyl-[acyl-carrier protein] + NADP in the cytosol. ijo1366_ECOLI_222_3OAR121, no gene assigned.
- (R)-3-hydroxy-cis-dodec-5-enoyl-[acyl-carrier protein] => H2O + Trans-3-cis-5-dodecenoyl-[acyl-carrier protein] in the cytosol. ijo1366_ECOLI_188_3HAD121, no gene assigned.
- NADPH + H+ + Trans-3-cis-5-dodecenoyl-[acyl-carrier protein] => NADP + Cis-dodec-5-enoyl-[acyl-carrier protein] (n-C12:1) in the cytosol. ijo1366_ECOLI_909_EAR121y, no gene assigned.
- H+ + Malonyl-acyl-carrierprotein- + Cis-dodec-5-enoyl-[acyl-carrier protein] (n-C12:1) => 3-oxo-cis-myristol-7-eoyl-[acyl-carrier protein] + CO2 + ACP in the cytosol. ijo1366_ECOLI_589_3OAS141, no gene assigned.
- 3-oxo-cis-myristol-7-eoyl-[acyl-carrier protein] + NADPH + H+ => (R)-3-hydroxy-cis-myristol-7-eoyl-[acyl-carrier protein] + NADP in the cytosol. ijo1366_ECOLI_223_3OAR141, no gene assigned.
- (R)-3-hydroxy-cis-myristol-7-eoyl-[acyl-carrier protein] => H2O + Trans-3-cis-7-myristoleoyl-[acyl-carrier protein] in the cytosol. ijo1366_ECOLI_190_3HAD141, no gene assigned.
- NADPH + H+ + Trans-3-cis-7-myristoleoyl-[acyl-carrier protein] => NADP + Cis-tetradec-7-enoyl-[acyl-carrier protein] (n-C14:1) in the cytosol. ijo1366_ECOLI_910_EAR141y, no gene assigned.
- H+ + Malonyl-acyl-carrierprotein- + Cis-tetradec-7-enoyl-[acyl-carrier protein] (n-C14:1) => 3-oxo-cis-palm-9-eoyl-[acyl-carrier protein] + CO2 + ACP in the cytosol. ijo1366_ECOLI_884_3OAS161, no gene assigned.
- 3-oxo-cis-palm-9-eoyl-[acyl-carrier protein] + NADPH + H+ => (R)-3-hydroxy-cis-palm-9-eoyl-[acyl-carrier protein] + NADP in the cytosol. ijo1366_ECOLI_224_3OAR161, no gene assigned.
- (R)-3-hydroxy-cis-palm-9-eoyl-[acyl-carrier protein] => H2O + Trans-3-cis-9-palmitoleoyl-[acyl-carrier protein] in the cytosol. ijo1366_ECOLI_191_3HAD161, no gene assigned.
- NADPH + H+ + Trans-3-cis-9-palmitoleoyl-[acyl-carrier protein] => NADP + Cis-hexadec-9-enoyl-[acyl-carrier protein] (n-C16:1) in the cytosol. ijo1366_ECOLI_911_EAR161y, no gene assigned.
- H2O + Cis-hexadec-9-enoyl-[acyl-carrier protein] (n-C16:1) => H+ + ACP + Hexadecenoate (n-C16:1) in the cytosol. ijo1366_ECOLI_936_FA161ACPHi, no gene assigned.
- 2-Acyl-sn-glycero-3-phosphoethanolamine (n-C16:1) + ATP + Hexadecenoate (n-C16:1) => PPi + AMP + Phosphatidylethanolamine (dihexadec-9enoyl, n-C16:1) in the cytosol. ijo1366_ECOLI_93_2AGPEAT161, no gene assigned.
- 2-Acyl-sn-glycero-3-phosphoglycerol (n-C16:1) + ATP + Hexadecenoate (n-C16:1) => PPi + AMP + Phosphatidylglycerol (dihexadec-9-enoyl, n-C16:1) in the cytosol. ijo1366_ECOLI_114_2AGPGAT161, no gene assigned.
- Phosphate + H+ + Cis-hexadec-9-enoyl-[acyl-carrier protein] (n-C16:1) => ACP + Hexadecanoyl-phosphate (n-C16:1) in the cytosol. Acyl-(acyl carrier protein):phosphate acyltransferase (C16:1), no gene assigned.
- Glycerol-3-phosphate + Hexadecanoyl-phosphate (n-C16:1) => 1-hexadec-9-enoyl-sn-glycerol 3-phosphate + Phosphate + H+ in the cytosol. Acyl-phosphate:glycerol-3-phosphate acyltransferase (C16:1), no gene assigned.
- 1-hexadec-9-enoyl-sn-glycerol 3-phosphate + Cis-hexadec-9-enoyl-[acyl-carrier protein] (n-C16:1) => ACP + 1,2-dihexadec-9-enoyl-sn-glycerol 3-phosphate in the cytosol. ijo1366_ECOLI_56_AGPAT161, no gene assigned.
- CTP + H+ + 1,2-dihexadec-9-enoyl-sn-glycerol 3-phosphate => PPi + CDP-1,2-dihexadec-9-enoylglycerol in the cytosol. ijo1366_ECOLI_645_DASYN161, no gene assigned.
- L-Serine + CDP-1,2-dihexadec-9-enoylglycerol => CMP + H+ + Phosphatidylserine (dihexadec-9-enoyl, n-C16:1) in the cytosol. ijo1366_ECOLI_598_PSSA161, no gene assigned.
- H+ + Phosphatidylserine (dihexadec-9-enoyl, n-C16:1) => CO2 + Phosphatidylethanolamine (dihexadec-9enoyl, n-C16:1) in the cytosol. ijo1366_ECOLI_929_PSD161, no gene assigned.
- NADH + H+ + Trans-3-cis-5-dodecenoyl-[acyl-carrier protein] => NAD + Cis-dodec-5-enoyl-[acyl-carrier protein] (n-C12:1) in the cytosol. ijo1366_ECOLI_896_EAR121x, no gene assigned.
- H+ + Malonyl-acyl-carrierprotein- + Butyryl-ACP => CO2 + ACP + 3-Oxohexanoyl-[acp] in the cytosol. ijo1366_ECOLI_585_3OAS60, no gene assigned.
- NADPH + H+ + 3-Oxohexanoyl-[acp] <=> NADP + 3hhexACP in the cytosol. ijo1366_ECOLI_232_3OAR60, no gene assigned.
- 3hhexACP => H2O + thex2eACP in the cytosol. ijo1366_ECOLI_203_3HAD60, no gene assigned.
- NADH + H+ + thex2eACP => NAD + Hexanoyl-ACP in the cytosol. ijo1366_ECOLI_901_EAR60x, no gene assigned.
- H+ + Malonyl-acyl-carrierprotein- + Hexanoyl-ACP => CO2 + ACP + 3-oxooctanoyl-acp in the cytosol. ijo1366_ECOLI_874_3OAS80, no gene assigned.
- NADPH + H+ + 3-oxooctanoyl-acp <=> NADP + 3hoctACP in the cytosol. ijo1366_ECOLI_235_3OAR80, no gene assigned.
- 3hoctACP => H2O + toct2eACP in the cytosol. ijo1366_ECOLI_210_3HAD80, no gene assigned.
- NADH + H+ + toct2eACP => NAD + ocACP in the cytosol. ijo1366_ECOLI_903_EAR80x, no gene assigned.
- Acetyl-CoA + H+ + Malonyl-acyl-carrierprotein- => CoA + CO2 + actACP in the cytosol. ijo1366_ECOLI_301_KAS15, no gene assigned.
- NADPH + H+ + actACP <=> NADP + 3haACP in the cytosol. ijo1366_ECOLI_338_3OAR40, no gene assigned.
- 3haACP => H2O + but2eACP in the cytosol. ijo1366_ECOLI_185_3HAD40, no gene assigned.
- NADH + H+ + but2eACP => NAD + Butyryl-ACP in the cytosol. ijo1366_ECOLI_583_EAR40x, no gene assigned.
- NADPH + H+ + 3oddecACP <=> NADP + 3hddecACP in the cytosol. ijo1366_ECOLI_228_3OAR120, no gene assigned.
- 3hddecACP => H2O + tddec2eACP in the cytosol. ijo1366_ECOLI_197_3HAD120, no gene assigned.
- NADPH + H+ + tddec2eACP => NADP + ddcaACP in the cytosol. ijo1366_ECOLI_912_EAR120y, no gene assigned.
- Glycerol-3-phosphate + ddcaACP => 1-dodecanoyl-sn-glycerol 3-phosphate + ACP in the cytosol. ijo1366_ECOLI_676_G3PAT120, no gene assigned.
- 1-dodecanoyl-sn-glycerol 3-phosphate + ddcaACP => ACP + 1,2-didodecanoyl-sn-glycerol 3-phosphate in the cytosol. ijo1366_ECOLI_55_AGPAT120, no gene assigned.
- H2O + 1,2-didodecanoyl-sn-glycerol 3-phosphate => 1,2-Diacyl-sn-glycerol (didodecanoyl, n-C12:0) + Phosphate in the cytosol. ijo1366_ECOLI_985_PAPA120, no gene assigned.
- NADH + H+ + tddec2eACP => NAD + ddcaACP in the cytosol. ijo1366_ECOLI_899_EAR120x, no gene assigned.
- H2O + u3aga => Acetate + u3hga in the cytosol. ijo1366_ECOLI_1030_UHGADA, no gene assigned.
- Acetyl-CoA + Citramalate <=> Acetate + L-Citramalyl-CoA in the cytosol. Acetyl-CoA:citramalate CoA-transferase, no gene assigned.
- H2O + N-Acetyl-9-O-acetylneuraminate <=> Acetate + acnam in the cytosol. N-Acetyl-9-O-acetylneuraminate 9-O-acetylhydrolase, no gene assigned.
- acnam => Pyruvate + acmana in the cytosol. ijo1366_ECOLI_320_ACNML, no gene assigned.
- Pyruvate + 2-Hydroxyethyl-ThPP => TPP + ALCTT in the cytosol. 2-Acetolactate pyruvate-lyase (carboxylating), no gene assigned.
- H2O + TPP => Phosphate + H+ + thmmp in the cytosol. ijo1366_ECOLI_1024_TDP, no gene assigned.
- ATP + thmmp => ADP + TPP in the cytosol. ijo1366_ECOLI_564_TMPK, no gene assigned.
- TPP + s7p <=> H+ + ribose-5-phosphate + 2-(1,2-Dihydroxyethyl)-TPP in the cytosol. D-Sedoheptulose-7-phosphate:thiamin diphosphate, no gene assigned.
- ribose-5-phosphate <=> ru5p-D in the cytosol. ijo1366_ECOLI_1133_RPI, no gene assigned.
- ru5p-D <=> ara5p in the cytosol. ijo1366_ECOLI_1138_A5PISO, no gene assigned.
- H2O + Phosphoenolpyruvate + ara5p => Phosphate + kdo8p in the cytosol. ijo1366_ECOLI_419_KDOPS, no gene assigned.
- H2O + kdo8p => Phosphate + KDO in the cytosol. ijo1366_ECOLI_950_KDOPP, no gene assigned.
- CTP + KDO => PPi + ckdo in the cytosol. ijo1366_ECOLI_650_KDOCT2, no gene assigned.
- ru5p-D => for + H+ + db4p in the cytosol. ijo1366_ECOLI_1137_DB4PS, no gene assigned.
- ATP + for + Tetrahydrofolate => ADP + Phosphate + 10-Formyltetrahydrofolate in the cytosol. Formate-tetrahydrofolate ligase, no gene assigned.
- 10-Formyltetrahydrofolate + aicar <=> Tetrahydrofolate + fprica in the cytosol. ijo1366_ECOLI_42_AICART, no gene assigned.
- 10-Formyltetrahydrofolate + gar <=> H+ + Tetrahydrofolate + fgam in the cytosol. ijo1366_ECOLI_43_GARFT, no gene assigned.
- NAD + Glycine + Tetrahydrofolate => NADH + CO2 + 5-10-Methylenetetrahydrofolate + NH3 in the cytosol. ijo1366_ECOLI_832_GLYCL, no gene assigned.
- 5-10-Methylenetetrahydrofolate + dump => dtmp + dhf in the cytosol. ijo1366_ECOLI_721_TMDS, no gene assigned.
- ATP + dtmp <=> ADP + dTDP in the cytosol. ijo1366_ECOLI_476_DTMPK, no gene assigned.
- ATP + dTDP <=> ADP + TTP in the cytosol. ijo1366_ECOLI_475_NDPK4, no gene assigned.
- NADH + 2 H+ + 5-10-Methylenetetrahydrofolate => NAD + 5mthf in the cytosol. ijo1366_ECOLI_32_MTHFR2, no gene assigned.
- H2O + ATP + L-Glutamine + fgam => ADP + Phosphate + L-Glutamate + H+ + fpram in the cytosol. ijo1366_ECOLI_484_PRFGS, no gene assigned.
- L-Glutamate + imacp => 2-Oxoglutarate + hisp in the cytosol. ijo1366_ECOLI_823_HSTPT, no gene assigned.
- H2O + hisp => Phosphate + histd in the cytosol. ijo1366_ECOLI_937_HISTP, no gene assigned.
- H2O + 2 NAD + histd => 2 NADH + 3 H+ + L-Histidine in the cytosol. ijo1366_ECOLI_938_HISTD, no gene assigned.
- glu-D <=> L-Glutamate in the cytosol. ijo1366_ECOLI_820_GLUR, no gene assigned.
- L-Glutamate + H+ => CO2 + 4abut in the cytosol. ijo1366_ECOLI_821_GLUDC, no gene assigned.
- ATP + fpram => ADP + Phosphate + 2 H+ + air in the cytosol. ijo1366_ECOLI_488_PRAIS, no gene assigned.
- H2O + NAD + air => NADH + 2 for + 3 H+ + 4ampm in the cytosol. ijo1366_ECOLI_364_AMPMS2, no gene assigned.
- ATP + 4ampm => ADP + 2mahmp in the cytosol. ijo1366_ECOLI_251_PMPK, no gene assigned.
- H+ + 4mpetz + 2mahmp => PPi + thmmp in the cytosol. ijo1366_ECOLI_152_TMPPP, no gene assigned.
- ATP + hco3 + air => 5-phosphoribosyl-5-carboxyaminoimidazole + ADP + Phosphate + H+ in the cytosol. ijo1366_ECOLI_363_AIRC2, no gene assigned.
- 5aizc <=> 5-phosphoribosyl-5-carboxyaminoimidazole in the cytosol. ijo1366_ECOLI_263_AIRC3, no gene assigned.
- H2O + imp <=> fprica in the cytosol. ijo1366_ECOLI_946_IMPC, no gene assigned.
- 4r5au + db4p => 2 H2O + Phosphate + dmlz in the cytosol. ijo1366_ECOLI_261_RBFSa, no gene assigned.
- 2 dmlz => Riboflavin + 4r5au in the cytosol. ijo1366_ECOLI_19_RBFSb, no gene assigned.
- ATP + Riboflavin => ADP + fmn + H+ in the cytosol. ijo1366_ECOLI_557_RBFK, no gene assigned.
- ATP + fmn + H+ => PPi + FAD in the cytosol. ijo1366_ECOLI_486_FMNAT, no gene assigned.
- ATP + ribose-5-phosphate <=> AMP + H+ + PRPP in the cytosol. ijo1366_ECOLI_554_PRPPS, no gene assigned.
- 2 H+ + PRPP + quln => CO2 + PPi + Nicotinate ribonucleotide in the cytosol. ijo1366_ECOLI_33_NNDPR, no gene assigned.
- ATP + H+ + Nicotinate ribonucleotide <=> PPi + dnad in the cytosol. ijo1366_ECOLI_519_NNATr, no gene assigned.
- ATP + dnad + NH3 => NAD + PPi + AMP + H+ in the cytosol. ijo1366_ECOLI_472_NADS1, no gene assigned.
- anth + PRPP => PPi + pran in the cytosol. ijo1366_ECOLI_414_ANPRT, no gene assigned.
- pran => 2cpr5p in the cytosol. ijo1366_ECOLI_1125_PRAIi, no gene assigned.
- H+ + 2cpr5p => H2O + CO2 + 3ig3p in the cytosol. ijo1366_ECOLI_125_IGPS, no gene assigned.
- 3ig3p => indole + DL-Glyceraldehyde 3-phosphate in the cytosol. ijo1366_ECOLI_217_TRPS3, no gene assigned.
- L-Serine + indole => H2O + L-Tryptophan in the cytosol. ijo1366_ECOLI_1059_TRPS2, no gene assigned.
- DL-Glyceraldehyde 3-phosphate + s7p <=> D-fructose-6-phosphate + D-Erythrose4-phosphate in the cytosol. Transaldolase, no gene assigned.
- H2O + D-fructose-6-phosphate => Phosphate + fru in the cytosol. ijo1366_ECOLI_735_F6PP, no gene assigned.
- ITP + fru <=> D-fructose-6-phosphate + IDP in the cytosol. ITP:D-hexose 6-phosphotransferase, no gene assigned.
- Allulose 6-phosphate <=> D-fructose-6-phosphate in the cytosol. ijo1366_ECOLI_392_ALLULPE, no gene assigned.
- L-Glutamine + D-fructose-6-phosphate => L-Glutamate + gam6p in the cytosol. ijo1366_ECOLI_734_GF6PTA, no gene assigned.
- gam1p <=> gam6p in the cytosol. ijo1366_ECOLI_795_PGAMT, no gene assigned.
- NAD + sbt6p <=> NADH + H+ + D-fructose-6-phosphate in the cytosol. ijo1366_ECOLI_1103_SBTPD, no gene assigned.
- man6p <=> D-fructose-6-phosphate in the cytosol. ijo1366_ECOLI_1090_MAN6PI, no gene assigned.
- ITP + man <=> IDP + man6p in the cytosol. ITP:D-hexose 6-phosphotransferase, no gene assigned.
- H2O + man6p => Phosphate + man in the cytosol. ijo1366_ECOLI_959_MN6PP, no gene assigned.
- H2O + Phosphoenolpyruvate + D-Erythrose4-phosphate => Phosphate + 2dda7p in the cytosol. ijo1366_ECOLI_727_DDPA, no gene assigned.
- 2dda7p => Phosphate + 3dhq in the cytosol. ijo1366_ECOLI_126_DHQS, no gene assigned.
- H2O + NAD + D-Erythrose4-phosphate <=> NADH + 2 H+ + 4per in the cytosol. ijo1366_ECOLI_726_E4PD, no gene assigned.
- NAD + 4per <=> NADH + H+ + ohpb in the cytosol. ijo1366_ECOLI_258_PERD, no gene assigned.
- Glycerone-phosphate <=> DL-Glyceraldehyde 3-phosphate in the cytosol. ijo1366_ECOLI_689_TPI, no gene assigned.
- PPi + orot5p <=> PRPP + orot in the cytosol. ijo1366_ECOLI_1114_ORPT, no gene assigned.
- ATP + PRPP => PPi + prbatp in the cytosol. ijo1366_ECOLI_548_ATPPRT, no gene assigned.
- H2O + prbatp => PPi + H+ + prbamp in the cytosol. ijo1366_ECOLI_1009_PRATPP, no gene assigned.
- H2O + prbamp => prfp in the cytosol. ijo1366_ECOLI_1008_PRAMPC, no gene assigned.
- prfp <=> prlp in the cytosol. ijo1366_ECOLI_1126_PRMICI, no gene assigned.
- L-Glutamine + prlp => L-Glutamate + H+ + eig3p + aicar in the cytosol. ijo1366_ECOLI_819_IG3PS, no gene assigned.
- eig3p => H2O + imacp in the cytosol. ijo1366_ECOLI_729_IGPDH, no gene assigned.
- 25aics <=> fum + aicar in the cytosol. ijo1366_ECOLI_73_ADSL2r, no gene assigned.
- H2O + fum <=> L-Malate in the cytosol. ijo1366_ECOLI_772_FUM, no gene assigned.
- NAD + L-Malate => NADH + CO2 + Pyruvate in the cytosol. ijo1366_ECOLI_1078_ME1, no gene assigned.
- Pyruvate + aspsa => 2 H2O + H+ + 23dhdp in the cytosol. ijo1366_ECOLI_445_DHDPS, no gene assigned.
- NADPH + H+ + 23dhdp => NADP + thdp in the cytosol. ijo1366_ECOLI_68_DHDPRy, no gene assigned.
- L-Aspartate + fum => Succinate + H+ + iasp in the cytosol. ijo1366_ECOLI_438_ASPO5, no gene assigned.
- Glycerone-phosphate + iasp => 2 H2O + Phosphate + quln in the cytosol. ijo1366_ECOLI_688_QULNS, no gene assigned.
- dcamp <=> AMP + fum in the cytosol. ijo1366_ECOLI_671_ADSL1r, no gene assigned.
- H2O + L-Glutamine + PRPP => PPi + L-Glutamate + 5-Phosphoribosylamine in the cytosol. ijo1366_ECOLI_818_GLUPRT, no gene assigned.
- ATP + Glycine + 5-Phosphoribosylamine <=> ADP + Phosphate + H+ + gar in the cytosol. ijo1366_ECOLI_506_PRAGSr, no gene assigned.
- H2O + ribose-5-phosphate => Phosphate + rib-D in the cytosol. ijo1366_ECOLI_1015_R5PP, no gene assigned.
- r1p <=> ribose-5-phosphate in the cytosol. ijo1366_ECOLI_1131_PPM, no gene assigned.
- TPP + D-Xylulose5-phosphate <=> H+ + Glyceraldehyde3-phosphate + 2-(1,2-Dihydroxyethyl)-TPP in the cytosol. D-xylulose-5-phosphate:thiamin diphosphate, no gene assigned.
- ALCTT <=> 2-Oxo-3-hydroxyisovalerate in the cytosol. 2-Acetolactate methylmutase, no gene assigned.
- NADPH + H+ + 3-oxodecanoyl-acp <=> NADP + (R)-3-Hydroxydecanoyl-[acyl-carrier protein] in the cytosol. ijo1366_ECOLI_229_3OAR100, no gene assigned.
- (R)-3-Hydroxydecanoyl-[acyl-carrier protein] => H2O + tdec2eACP in the cytosol. ijo1366_ECOLI_198_3HAD100, no gene assigned.
- tdec2eACP <=> Cis-dec-3-enoyl-[acyl-carrier protein] (n-C10:1) in the cytosol. ijo1366_ECOLI_1151_T2DECAI, no gene assigned.
- NADPH + H+ + tdec2eACP => NADP + Decanoyl-ACP in the cytosol. ijo1366_ECOLI_913_EAR100y, no gene assigned.
- NADPH + H+ + 3-Oxo-pimeloyl-[acyl-carrier protein] methyl ester => NADP + 3-Hydroxypimeloyl-[acyl-carrier protein] methyl ester in the cytosol. 3-Oxo-pimeloyl-[ACP] methyl ester reductase, no gene assigned.
- 3-Hydroxypimeloyl-[acyl-carrier protein] methyl ester => H2O + Enoylpimeloyl-[acyl-carrier protein] methyl ester in the cytosol. 3-Oxo-pimeloyl-[ACP] methyl ester dehydratase, no gene assigned.
- NADPH + H+ + Enoylpimeloyl-[acyl-carrier protein] methyl ester => NADP + Pimeloyl-[acyl-carrier protein] methyl ester in the cytosol. Enoylpimeloyl-[ACP] methyl ester reductase, no gene assigned.
- H2O + Pimeloyl-[acyl-carrier protein] methyl ester => meoh + Pimeloyl-[acyl-carrier protein] in the cytosol. Pimeloyl-[ACP] methyl ester esterase, no gene assigned.
- H2O2 + meoh => 2 H2O + Formaldehyde in the cytosol. Hydorogen-peroxide:hydrogen-peroxide oxidoreductase, no gene assigned.
- L-Alanine + Pimeloyl-[acyl-carrier protein] => CO2 + ACP + 8aonn in the cytosol. 8-amino-7-oxononanoate synthase, no gene assigned.
- 2 S-Adenosyl-L-methionine + UroporphyrinogenIII => 2 S-Adenosyl-homocysteine + H+ + dscl in the cytosol. ijo1366_ECOLI_11_UPP3MT, no gene assigned.
- NAD + dscl => NADH + H+ + scl in the cytosol. ijo1366_ECOLI_710_SHCHD2, no gene assigned.
- Fe2+ + scl => 3 H+ + Siroheme in the cytosol. ijo1366_ECOLI_755_SHCHF, no gene assigned.
- 2-Octaprenyl-6-methoxy-1,4-benzoquinol + S-Adenosyl-L-methionine => 2-Octaprenyl-3-methyl-6-methoxy- 1,4-benzoquinol + S-Adenosyl-homocysteine + H+ in the cytosol. ijo1366_ECOLI_163_OMBZLM, no gene assigned.
- S-Adenosyl-L-methionine + Homocysteine => S-Adenosyl-homocysteine + L-Methionine + H+ in the cytosol. ijo1366_ECOLI_397_HCYSMT, no gene assigned.
- S-Adenosyl-L-methionine + 2-Octaprenyl-6-hydroxyphenol => S-Adenosyl-homocysteine + H+ + 2-Octaprenyl-6-methoxyphenol in the cytosol. ijo1366_ECOLI_162_OHPHM, no gene assigned.
- 0.5 O2 + 2-Octaprenyl-6-methoxyphenol => 2-Octaprenyl-6-methoxy-1,4-benzoquinol in the cytosol. ijo1366_ECOLI_167_OMPHHX, no gene assigned.
- 3 H2O + 2 ATP + NAD + 2-Octaprenyl-6-methoxyphenol => 2-Octaprenyl-6-methoxy-1,4-benzoquinol + NADH + 2 ADP + 2 Phosphate + 3 H+ in the cytosol. ijo1366_ECOLI_168_OMPHHX3, no gene assigned.
- L-Glutamine + phpyr <=> L-Phenylalanine + 2-Oxoglutaramate in the cytosol. L-Glutamine:phenylpyruvate aminotransferase, no gene assigned.
- 2 NADPH + 2 O2 + L-Phenylalanine + 2 H+ => 3 H2O + 2 NADP + CO2 + (Z)-Phenylacetaldehyde oxime in the cytosol. L-phenylalanine,NADPH:oxygen oxidoreductase (N-hydroxylating,decarboxylating), no gene assigned.
- H2O + ATP + L-Glutamine + UTP => ADP + Phosphate + L-Glutamate + CTP + 2 H+ in the cytosol. ijo1366_ECOLI_497_CTPS2, no gene assigned.
- CTP + H+ + 2me4p => PPi + 4c2me in the cytosol. ijo1366_ECOLI_156_MEPCT, no gene assigned.
- ATP + 4c2me => 2-phospho-4-(cytidine 5'-diphospho)-2-C-methyl-D-erythritol + ADP + H+ in the cytosol. ijo1366_ECOLI_252_CDPMEK, no gene assigned.
- 2-phospho-4-(cytidine 5'-diphospho)-2-C-methyl-D-erythritol => CMP + 2mecdp in the cytosol. ijo1366_ECOLI_171_MECDPS, no gene assigned.
- NADH + 2mecdp => H2O + NAD + h2mb4p in the cytosol. ECOLI_157_MECDPDH2, no gene assigned.
- NADH + H+ + h2mb4p => H2O + NAD + dmpp in the cytosol. ijo1366_ECOLI_871_DMPPS, no gene assigned.
- ipdp <=> dmpp in the cytosol. ijo1366_ECOLI_1061_IPDDI, no gene assigned.
- ipdp + dmpp => PPi + Geranyldiphosphate in the cytosol. ijo1366_ECOLI_707_DMATT, no gene assigned.
- ipdp + Geranyldiphosphate => PPi + Farnesyldiphosphate in the cytosol. ijo1366_ECOLI_853_GRTT, no gene assigned.
- 8 ipdp + Farnesyldiphosphate => 8 PPi + udcpdp in the cytosol. Undecaprenyl diphosphate synthase, no gene assigned.
- H2O + udcpdp => Phosphate + H+ + Undecaprenylphosphate in the cytosol. Undecaprenyl-diphosphatase, no gene assigned.
- Undecaprenylphosphate + Uridine 5''-diphospho-{beta}-4-deoxy-4-formamido-L-arabinose => udp + Undecaprenyl phosphate-4-amino-4-formyl-L-arabinose in the cytosol. ijo1366_ECOLI_1160_UPLA4FNT, no gene assigned.
- Undecaprenylphosphate + UDP-N-acetylmuramoyl-L-Ala-D-gamma-Glu-6-carboxy-L-Lys-(D-Ala)2 => ump + uagmda in the cytosol. ijo1366_ECOLI_1161_PAPPT3, no gene assigned.
- uacgam + uagmda => udp + H+ + uaagmda in the cytosol. ijo1366_ECOLI_1156_UAGPT3, no gene assigned.
- 5 ipdp + Farnesyldiphosphate => 5 PPi + octdp in the cytosol. ijo1366_ECOLI_767_OCTDPS, no gene assigned.
- 4hbz + octdp => PPi + 3ophb in the cytosol. ijo1366_ECOLI_255_HBZOPT, no gene assigned.
- H+ + 3ophb => CO2 + 2-Octaprenylphenol in the cytosol. ijo1366_ECOLI_239_OPHBDC, no gene assigned.
- 0.5 O2 + 2-Octaprenylphenol => 2-Octaprenyl-6-hydroxyphenol in the cytosol. ijo1366_ECOLI_169_OPHHX, no gene assigned.
- CTP + flxr => H2O + dCTP + flxso in the cytosol. ECOLI_640_RNTR3c, no gene assigned.
- NADPH + 2 flxso => NADP + H+ + 2 flxr in the cytosol. Flavodoxin reductase (NADPH), no gene assigned.
- GTP + flxr => H2O + dGTP + flxso in the cytosol. ECOLI_759_RNTR2c, no gene assigned.
- H2O + dGTP => PPi + H+ + dgmp in the cytosol. ijo1366_ECOLI_684_NTPP1, no gene assigned.
- NADPH + H+ + flxso => NADP + flxr in the cytosol. ECOLI_758_FLDR, no gene assigned.
- ATP + 2 H+ + 2 flxr => H2O + dATP + 2 flxso in the cytosol. Ribonucleoside-triphosphate reductase (ATP) (flavodoxin), no gene assigned.
- H2O + dATP => PPi + H+ + damp in the cytosol. ijo1366_ECOLI_666_NTPP5, no gene assigned.
- dATP + D-Hexose <=> dadp + D-Hexose 6-phosphate in the cytosol. dATP:D-hexose 6-phosphotransferase, no gene assigned.
- H2O + CTP => Phosphate + H+ + cdp in the cytosol. ijo1366_ECOLI_648_NTP5, no gene assigned.
- ATP + CMP <=> ADP + cdp in the cytosol. ijo1366_ECOLI_452_CYTK1, no gene assigned.
- cdp + trdrd => H2O + trdox + dcdp in the cytosol. ijo1366_ECOLI_592_RNDR3, no gene assigned.
- cdp + Glutaredoxin (reduced) => H2O + dcdp + Glutaredoxin (oxidized) in the cytosol. ijo1366_ECOLI_591_RNDR3b, no gene assigned.
- H2O + L-Glutamine => L-Glutamate + NH3 in the cytosol. ijo1366_ECOLI_817_GLUN, no gene assigned.
- L-Glutamine + chor => Pyruvate + L-Glutamate + H+ + anth in the cytosol. ijo1366_ECOLI_621_ANS, no gene assigned.
- NAD + 4-(Phosphonooxy)-threonine <=> NADH + CO2 + H+ + 3-Amino-2-oxopropyl phosphate in the cytosol. 4-(phosphonooxy)threonine:NAD oxidoreductase, no gene assigned.
- NAD + 4-(Phosphonooxy)-threonine + dxyl5p => 2 H2O + NADH + Phosphate + CO2 + H+ + pdx5p in the cytosol. ijo1366_ECOLI_725_PDX5PS, no gene assigned.
- O2 + pdx5p => Pyridoxal phosphate + H2O2 in the cytosol. ijo1366_ECOLI_1112_PDX5POi, no gene assigned.
- 6-hydroxymethyl-dihydropterin pyrophosphate + 4abz => PPi + dhpt in the cytosol. ijo1366_ECOLI_248_DHPS2, no gene assigned.
- chor => ichor in the cytosol. ijo1366_ECOLI_618_ICHORSi, no gene assigned.
- chor => pphn in the cytosol. ijo1366_ECOLI_619_CHORM, no gene assigned.
- L-Arginine + H+ => CO2 + agm in the cytosol. ijo1366_ECOLI_424_ARGDC, no gene assigned.
- H2O + CDP-1,2-dioctadec-11-enoylglycerol => CMP + 2 H+ + 1,2-dioctadec-11-enoyl-sn-glycerol 3-phosphate in the cytosol. ijo1366_ECOLI_603_CDAPPA181, no gene assigned.
- NADH + H+ + 3oocoa <=> NAD + 3hocoa in the cytosol. 3-hydroxyacyl-CoA dehydrogenase (3-oxooctanoyl-CoA), no gene assigned.
- ATP + GSH + Spermidine => ADP + Phosphate + H+ + Glutathionylspermidine in the cytosol. ijo1366_ECOLI_515_GSPMDS, no gene assigned.
- H2O + NADP + L-Aspartate <=> NADPH + NH3 + Oxaloacetate + H+ in the cytosol. L-aspartate:NADP+ oxidoreductase (deaminating), no gene assigned.
- H2O + Acetyl-CoA + Oxaloacetate => CoA + H+ + Citrate in the cytosol. ijo1366_ECOLI_302_CS, no gene assigned.
- Citrate <=> H2O + acon-C in the cytosol. ijo1366_ECOLI_625_ACONTa, no gene assigned.
- H2O + acon-C <=> icit in the cytosol. ijo1366_ECOLI_321_ACONTb, no gene assigned.
- icit => Succinate + glx in the cytosol. ijo1366_ECOLI_1056_ICL, no gene assigned.
- H2O + NAD + Glycine <=> NADH + NH3 + glx + H+ in the cytosol. glycine:NAD+ oxidoreductase (deaminating), no gene assigned.
- NADPH + glx + H+ => NADP + glyclt in the cytosol. ijo1366_ECOLI_831_GLYCLTDy, no gene assigned.
- glyclt + mql7 => glx + Menaquinol in the cytosol. ijo1366_ECOLI_845_GLYCTO3, no gene assigned.
- H2O + O2 + sarcs <=> H2O2 + glx + Methanamine in the cytosol. sarcosine:oxygen oxidoreductase (deaminating), no gene assigned.
- H2O + Acetyl-CoA + glx => CoA + H+ + L-Malate in the cytosol. ijo1366_ECOLI_299_MALS, no gene assigned.
- H2O + dhor-S <=> H+ + cbasp in the cytosol. ijo1366_ECOLI_694_DHORTS, no gene assigned.
- 2-oxepin-2(3H)-ylideneacetyl-CoA + 2 H2O + NADP => 3-oxo-5,6-dehydrosuberyl-CoA + NADPH + 2 H+ in the cytosol. Oxepin-CoA hydrolase/ 3-oxo-5,6-dehydrosuberyl-CoA semialdehyde dehydrogenase (NADP+), no gene assigned.